avenanthramide biosynthesis in an organism or community that the file does not name
Subsystem of L_lactis_NZ9000 (DriesClose/Validation-PaRMMoSaHN), a genome-scale metabolic model of an organism or community that the file does not name. It holds 3 reactions and 2 genes.

1. S-Adenosyl-L-methionine:caffeoyl-CoA 3-O-methyltransferase (rxn01426_c0), EC 2.1.1.104
   S-Adenosyl-L-methionine + Caffeoyl-CoA <=> H+ + S-Adenosyl-homocysteine + Feruloyl-CoA  (cytosol)
   Genes: KDHFCO_09870

2. S-adenosyl-L-methionine:caffeoyl-CoA 3-O-methyltransferase (rxn04432_c0), EC 2.1.1.104
   S-Adenosyl-L-methionine + 5-Hydroxyferuloyl-CoA <=> 2 H+ + S-Adenosyl-homocysteine + Sinapoyl-CoA  (cytosol)
   Genes: KDHFCO_09870

3. Ferulate:CoA ligase (AMP-forming) (rxn01571_c0), EC 6.2.1.34
   ATP + CoA + Ferulate => PPi + H+ + AMP + Feruloyl-CoA  (cytosol)
   Genes: KDHFCO_09475